AGORA2 Escherichia coli p0305293 1: Arginine and proline metabolism
Organism: Escherichia coli p0305293 1
35 reactions and 30 genes.

reaction | equation | compartment | EC | gene rule | PMID
5DOAN: 5-deoxyadenosine nuclosidase | 5-Deoxyadenosine + Water -> 5-deoxyribose + Adenine | cytosol | - | - | -
ACONMT: Trans-aconitate methyltransferase | trans-Aconitate + S-Adenosyl-L-methionine -> E-3-carboxy-2-pentenedioate 6-methyl ester + S-Adenosyl-L-homocysteine | cytosol | 2.1.1.144 | ECP03052931_RS09435 | -
ACOTA: acetylornithine transaminase | N(2)-acetyl-L-ornithine + 2-Oxoglutarate <-> 2-acetamido-5-oxopentanoate + L-glutamate | cytosol | 2.6.1.11 | 1116089.3.4834_7.peg | -
GLU5K: glutamate 5-kinase | ATP + L-glutamate -> ADP + L-Glutamate 5-phosphate | cytosol | 2.7.2.11 | 1116089.3.443.peg | -
G5SDr: Glutamate-5-semialdehyde dehydrogenase, reversible | L-Glutamate 5-phosphate + proton + Nicotinamide adenine dinucleotide phosphate - reduced <-> L-Glutamate 5-semialdehyde + Nicotinamide adenine dinucleotide phosphate + hydrogenphosphate | cytosol | 1.2.1.41 | 1116089.3.444.peg | -
ORNTAC: ornithine transacetylase | N(2)-acetyl-L-ornithine + L-glutamate <-> N-acetyl-L-glutamate(2-) + Ornithine | cytosol | 2.3.1.35 | 1116089.3.4833.peg | -
ACGK: acetylglutamate kinase | N-acetyl-L-glutamate(2-) + ATP -> N-acetyl-L-gamma-glutamyl phosphate(3-) + ADP | cytosol | 2.7.2.8 | ECP03052931_RS24230 | -
ADMDC: Adenosylmethionine Decarboxylase | S-Adenosyl-L-methionine + proton -> S-Adenosylmethioninamine + Carbon dioxide | cytosol | 4.1.1.50 | ECP03052931_RS01445 | -
ALPHNH: allophanate hydrolase | Allophanate + Water + 3 proton -> 2 Carbon dioxide + 2 Ammonium | cytosol | 3.5.1.54 | ECP03052931_RS04315 and ECP03052931_RS04320 | -
AMID: amidase | 4-Guanidinobutanamide + Water -> 4-Guanidinobutanoate + Ammonium | cytosol | 3.5.1.4 | ECP03052931_RS02090 | -
AMID2: amidase | Water + 2-Phenylacetamide -> Ammonium + phenylacetate | cytosol | 3.5.1.4 | ECP03052931_RS02090 | -
AMID4: amidase | Acetamide + Water -> Acetate + Ammonium | cytosol | 3.5.1.4 | ECP03052931_RS02090 | -
AMID5: amidase | Acrylamide + Water -> acrylate + Ammonium | cytosol | 3.5.1.4 | ECP03052931_RS02090 | -
ARGDC: arginine decarboxylase | L-arginine + proton -> agmatinium(2+) + Carbon dioxide | cytosol | 4.1.1.19 | ECP03052931_RS24850 or ECP03052931_RS17325 | -
AGMT: agmatinase | agmatinium(2+) + Water -> Putrescine + Urea | cytosol | 3.5.3.11 | ECP03052931_RS17315 | -
PTRCTA: Putrescine Transaminase | 2-Oxoglutarate + Putrescine -> 4-Aminobutanal + L-glutamate | cytosol | 2.6.1.29 | ECP03052931_RS19100 | -
AST: Arginine succinyltransferase | L-arginine + Succinyl-CoA -> Coenzyme A + proton + N2-Succinyl-L-arginine | cytosol | 2.3.1.109 | ECP03052931_RS10915 | -
SADH: Succinylarginine dihydrolase | 2 Water + 2 proton + N2-Succinyl-L-arginine -> Carbon dioxide + 2 Ammonium + N2-Succinyl-L-ornithine | cytosol | 2.6.1.69 | ECP03052931_RS10905 | -
SOTA: Succinylornithine transaminase | 2-Oxoglutarate + N2-Succinyl-L-ornithine -> L-glutamate + N2-Succinyl-L-glutamate 5-semialdehyde | cytosol | 2.6.1.81 | ECP03052931_RS10920 | -
SGSAD: Succinylglutamic semialdehyde dehydrogenase | Water + Nicotinamide adenine dinucleotide + N2-Succinyl-L-glutamate 5-semialdehyde -> 2 proton + Nicotinamide adenine dinucleotide - reduced + N2-Succinyl-L-glutamate | cytosol | 1.2.1.71 | ECP03052931_RS10910 | -
SGDS: Succinylglutamate desuccinylase | Water + N2-Succinyl-L-glutamate -> L-glutamate + Succinate | cytosol | 3.5.1.96 | ECP03052931_RS10900 | -
CBMK: Carbamate kinase | ATP + Carbon dioxide + Ammonium -> ADP + Carbamoyl phosphate + 2 proton | cytosol | - | ECP03052931_RS03460 or ECP03052931_RS02465 | -
EHGLAT: L-Erythro-4-Hydroxyglutamate:2-Oxoglutarate Aminotransferase | 2-Oxoglutarate + erythro-4-hydroxy-L-glutamate(1-) -> 4-hydroxy-2-oxoglutarate(2-) + L-glutamate | cytosol | 2.6.1.1 | ECP03052931_RS05770 | -
DDPGA: 2-dehydro-3-deoxy-phosphogluconate aldolase | 4-hydroxy-2-oxoglutarate(2-) <-> glyoxylate + Pyruvate | cytosol | 4.1.2.14 | (ECP03052931_RS11485 or ECP03052931_RS17280) and ECP03052931_RS11485 | -
GGGABADr: gamma-glutamyl-gamma aminobutyric acid dehydrogenase | gamma-glutamyl-gamma-butyraldehyde + Water + Nicotinamide adenine dinucleotide phosphate <-> gamma-glutamyl-gamma aminobutyric acid + 2 proton + Nicotinamide adenine dinucleotide phosphate - reduced | cytosol | 1.2.1.- | ECP03052931_RS08455 | -
GGGABARr: Gamma-glutamyl-gamma aminobutyric acid dehydrogenase, NAD | gamma-glutamyl-gamma-butyraldehyde + Water + Nicotinamide adenine dinucleotide <-> gamma-glutamyl-gamma aminobutyric acid + 2 proton + Nicotinamide adenine dinucleotide - reduced | cytosol | 1.2.1.- | ECP03052931_RS08455 | -
MTAN: methylthioadenosine nucleosidase | 5-Methylthioadenosine + Water -> 5-Methylthio-D-ribose + Adenine | cytosol | 3.2.2.16 | ECP03052931_RS01645 and ECP03052931_RS01645 | -
P5CRyr: L-ProlineNADP+ 5-oxidoreductase | Nicotinamide adenine dinucleotide phosphate + L-proline <-> 1-Pyrroline-5-carboxylate + 2 proton + Nicotinamide adenine dinucleotide phosphate - reduced | cytosol | 1.5.1.2 | ECP03052931_RS02770 | -
PRO1x: L-ProlineNAD+ 5-Oxidoreductase | Nicotinamide adenine dinucleotide + L-proline -> 1-Pyrroline-5-carboxylate + 2 proton + Nicotinamide adenine dinucleotide - reduced | cytosol | 1.5.1.2, 1.5.99.8 | ECP03052931_RS02770 | -
PROD2: Proline Dehydrogenase | Flavin adenine dinucleotide oxidized + L-proline -> 1-Pyrroline-5-carboxylate + Flavin adenine dinucleotide reduced + proton | cytosol | 1.5.-.-, 1.5.99.8 | ECP03052931_RS06225 | -
PROD3: Proline dehydrogenase (trans-4-Hydroxy-L-proline) | trans-4-hydroxy-L-proline + Flavin adenine dinucleotide oxidized <-> L-1-Pyrroline-3-hydroxy-5-carboxylate + Flavin adenine dinucleotide reduced + proton | cytosol | 1.5.99.8 | ECP03052931_RS06225 | -
GSPMDA: Glutathionylspermidine amidase | Glutathionylspermidine + Water -> Reduced glutathione + Spermidine | cytosol | 3.5.1.78 | ECP03052931_RS18670 | -
GSPMDS: Glutathionylspermidine synthetase | ATP + Reduced glutathione + Spermidine -> ADP + Glutathionylspermidine + proton + hydrogenphosphate | cytosol | 6.3.1.8 | ECP03052931_RS18670 | -
SPMDAT1: Spermidine acetyltransferase | Acetyl-CoA + Spermidine -> N(1)-acetylspermidinium(2+) + Coenzyme A + proton | cytosol | 2.3.1.57 | ECP03052931_RS10055 | -
SPMDAT2: Spermidine acetyltransferase (N8) | Acetyl-CoA + Spermidine -> Coenzyme A + proton + N(8)-acetylspermidinium(2+) | cytosol | 2.3.1.57, 2.6.1.29 | ECP03052931_RS10055 | -